240621_VN_Metabolism_Gly_BIOSYN (carothersresearch/ECFERS): Reactions with no subsystem
Organism: an organism or community that the file does not name
168 reactions.

1. R1
   D-glucose-6-phosphate + EC5319 <=> EC5319 + D-fructose-6-phosphate  (default_compartment)

2. R5
   ATP + D-fructose-6-phosphate + EC27111 <=> EC27111 + ADP + D-fructose-1,6-bisphosphate  (default_compartment)

3. R7
   CTP + D-fructose-6-phosphate + EC27111 <=> EC27111 + CDP + D-fructose-1,6-bisphosphate  (default_compartment)

4. R12
   CTP + D-Tagatose 6-phosphate + EC27111 <=> EC27111 + CDP + D-Tagatose 1,6-biphosphate  (default_compartment)

5. R29
   Pyruvate + CTP + EC27140 <=> EC27140 + Phosphoenolpyruvate + CDP  (default_compartment)

6. R24
   2-Phospho-D-glycerate + EC42111 <=> EC42111 + H2O + Phosphoenolpyruvate  (default_compartment)

7. R26
   H2O + ATP + Pyruvate + EC2792 <=> EC2792 + Phosphate + AMP + Phosphoenolpyruvate  (default_compartment)

8. R27
   ATP + Pyruvate + EC27140 <=> EC27140 + ADP + Phosphoenolpyruvate  (default_compartment)

9. R28
   Pyruvate + GTP + EC27140 <=> EC27140 + GDP + Phosphoenolpyruvate  (default_compartment)

10. R30
   Pyruvate + UTP + EC27140 <=> EC27140 + UDP + Phosphoenolpyruvate  (default_compartment)

11. R31
   Pyruvate + ITP + EC27140 <=> EC27140 + Phosphoenolpyruvate + IDP  (default_compartment)

12. R32
   Pyruvate + dATP + EC27140 <=> EC27140 + Phosphoenolpyruvate + dADP  (default_compartment)

13. R33
   Pyruvate + dGTP + EC27140 <=> EC27140 + Phosphoenolpyruvate + dGDP  (default_compartment)

14. R34
   Pyruvate + NTP + EC27140 <=> EC27140 + Phosphoenolpyruvate + NDP  (default_compartment)

15. R9
   ITP + D-fructose-6-phosphate + EC27111 <=> EC27111 + IDP + D-fructose-1,6-bisphosphate  (default_compartment)

16. R14
   ITP + D-Tagatose 6-phosphate + EC27111 <=> EC27111 + IDP + D-Tagatose 1,6-biphosphate  (default_compartment)

17. R11
   ATP + D-Tagatose 6-phosphate + EC27111 <=> EC27111 + ADP + D-Tagatose 1,6-biphosphate  (default_compartment)

18. R13
   UTP + D-Tagatose 6-phosphate + EC27111 <=> EC27111 + UDP + D-Tagatose 1,6-biphosphate  (default_compartment)

19. R6
   ATP + 6-O-phosphonato-beta-D-fructofuranose + EC27111 <=> EC27111 + ADP + 1,6-di-O-phosphonato-beta-D-fructofuranose  (default_compartment)

20. R16
   H2O + 1,6-di-O-phosphonato-beta-D-fructofuranose + EC31311 <=> EC31311 + Phosphate + 6-O-phosphonato-beta-D-fructofuranose  (default_compartment)

21. R2
   6-O-phosphonato-alpha-D-glucopyranose + EC5319 <=> EC5319 + 6-O-phosphonato-beta-D-fructofuranose  (default_compartment)

22. R3
   beta-D-Glucose 6-phosphate + EC5319 <=> EC5319 + 6-O-phosphonato-beta-D-fructofuranose  (default_compartment)

23. R58
   Glyceraldehyde3-phosphate + 6-O-phosphonato-beta-D-fructofuranose + EC2211 <=> EC2211 + D-Xylulose5-phosphate + D-Erythrose4-phosphate  (default_compartment)

24. R54
   D-Ribulose5-phosphate + EC5131 <=> EC5131 + D-Xylulose5-phosphate  (default_compartment)

25. R56
   Glyceraldehyde3-phosphate + Sedoheptulose7-phosphate + EC2211 <=> EC2211 + ribose-5-phosphate + D-Xylulose5-phosphate  (default_compartment)

26. R55
   ribose-5-phosphate + EC5316 <=> EC5316 + D-Ribulose5-phosphate  (default_compartment)

27. R53
   NADP + 6-Phospho-D-gluconate + EC11144 <=> EC11144 + NADPH + CO2 + H+ + D-Ribulose5-phosphate  (default_compartment)

28. R59
   ribose-5-phosphate + Aminofructose 6-phosphate + EC2211 <=> EC2211 + Sedoheptulose7-phosphate + Iminoerythrose 4-phosphate  (default_compartment)

29. R10
   ATP + Sedoheptulose7-phosphate + EC27111 <=> EC27111 + ADP + Sedoheptulose 1,7-bisphosphate  (default_compartment)

30. R17
   H2O + Sedoheptulose 1,7-bisphosphate + EC31311 <=> EC31311 + Phosphate + Sedoheptulose7-phosphate  (default_compartment)

31. R61
   TPP + Sedoheptulose7-phosphate + EC2211 <=> EC2211 + ribose-5-phosphate + 2-(1,2-Dihydroxyethyl)-TPP  (default_compartment)

32. R126
   Ribose 1-phosphate + EC5422 <=> EC5422 + ribose-5-phosphate  (default_compartment)

33. R124
   Glucose-1-phosphate + EC5422 <=> EC5422 + D-glucose-6-phosphate  (default_compartment)

34. R125
   Glucose-1-phosphate + EC5422 <=> EC5422 + 6-O-phosphonato-alpha-D-glucopyranose  (default_compartment)

35. R4
   6-O-phosphonato-alpha-D-glucopyranose + EC5319 <=> EC5319 + beta-D-Glucose 6-phosphate  (default_compartment)

36. R127
   alpha-D-Hexose 1-phosphate + EC5422 <=> EC5422 + alpha-D-Hexose 6-phosphate  (default_compartment)

37. R60
   TPP + D-Xylulose5-phosphate + EC2211 <=> EC2211 + Glyceraldehyde3-phosphate + 2-(1,2-Dihydroxyethyl)-TPP  (default_compartment)

38. R18
   D-fructose-1,6-bisphosphate + EC41213 <=> EC41213 + Glycerone-phosphate + Glyceraldehyde3-phosphate  (default_compartment)

39. R19
   1,6-di-O-phosphonato-beta-D-fructofuranose + EC41213 <=> EC41213 + Glycerone-phosphate + Glyceraldehyde3-phosphate  (default_compartment)

40. R20
   Sedoheptulose 1,7-bisphosphate + EC41213 <=> EC41213 + Glycerone-phosphate + D-Erythrose4-phosphate  (default_compartment)

41. R21
   D-fructose-1-phosphate + EC41213 <=> EC41213 + Glycerone-phosphate + D-Glyceraldehyde  (default_compartment)

42. R22
   Glyceraldehyde3-phosphate + EC5311 <=> EC5311 + Glycerone-phosphate  (default_compartment)

43. R57
   D-fructose-6-phosphate + Glyceraldehyde3-phosphate + EC2211 <=> EC2211 + D-Xylulose5-phosphate + D-Erythrose4-phosphate  (default_compartment)

44. R62
   Glyceraldehyde3-phosphate + Sedoheptulose7-phosphate + EC2212 <=> EC2212 + D-fructose-6-phosphate + D-Erythrose4-phosphate  (default_compartment)

45. R8
   UTP + D-fructose-6-phosphate + EC27111 <=> EC27111 + UDP + D-fructose-1,6-bisphosphate  (default_compartment)

46. R15
   H2O + D-fructose-1,6-bisphosphate + EC31311 <=> EC31311 + Phosphate + D-fructose-6-phosphate  (default_compartment)

47. R63
   Glyceraldehyde3-phosphate + Sedoheptulose7-phosphate + EC2212 <=> EC2212 + D-Erythrose4-phosphate + 6-O-phosphonato-beta-D-fructofuranose  (default_compartment)

48. R25
   3-Phospho-D-erythronate + EC42111 <=> EC42111 + H2O + Phosphoenol-4-deoxy-3-tetrulosonate  (default_compartment)

49. R23
   ATP + 3-Phosphoglycerate + EC2723 <=> EC2723 + ADP + 1,3-Bisphospho-D-glycerate  (default_compartment)

50. R35
   Pyruvate + Enzyme N6-(lipoyl)lysine + EC1241 <=> EC1241 + CO2 + S-Acetyldihydrolipoamide-E  (default_compartment)

51. R38
   2-Hydroxyethyl-ThPP + Enzyme N6-(lipoyl)lysine + EC1241 <=> EC1241 + TPP + S-Acetyldihydrolipoamide-E  (default_compartment)

52. R36
   Pyruvate + TPP + EC1241 <=> EC1241 + CO2 + 2-Hydroxyethyl-ThPP  (default_compartment)

53. R37
   NAD + CoA + Pyruvate + EC1241 <=> EC1241 + NADH + CO2 + Acetyl-CoA + H+  (default_compartment)

54. R81
   Acetyl-CoA + ACP + EC231180 <=> EC231180 + CoA + Acetyl-ACP  (default_compartment)

55. R82
   Malonyl-acyl-carrierprotein- + Acetyl-ACP + EC231180 <=> EC231180 + CO2 + ACP + Acetoacetyl-ACP  (default_compartment)

56. R83
   Malonyl-acyl-carrierprotein- + Dodecanoyl-ACP + EC231180 <=> EC231180 + CO2 + ACP + 3-oxotetradecanoyl-acp  (default_compartment)

57. R84
   Malonyl-acyl-carrierprotein- + Butyryl-ACP + EC231180 <=> EC231180 + CO2 + ACP + 3-Oxohexanoyl-[acp]  (default_compartment)

58. R85
   Malonyl-acyl-carrierprotein- + Hexanoyl-ACP + EC231180 <=> EC231180 + CO2 + ACP + 3-oxooctanoyl-acp  (default_compartment)

59. R86
   Malonyl-acyl-carrierprotein- + Octanoyl-ACP + EC231180 <=> EC231180 + CO2 + ACP + 3-oxodecanoyl-acp  (default_compartment)

60. R87
   Malonyl-acyl-carrierprotein- + Decanoyl-ACP + EC231180 <=> EC231180 + CO2 + ACP + 3-oxododecanoyl-acp  (default_compartment)

61. R88
   Malonyl-acyl-carrierprotein- + Myristoyl-ACP + EC231180 <=> EC231180 + CO2 + ACP + 3-oxohexadecanoyl-acp  (default_compartment)

62. R89
   Malonyl-CoA + ACP + EC23139 <=> EC23139 + CoA + Malonyl-acyl-carrierprotein-  (default_compartment)

63. R90
   Acyl-[acyl-carrier protein] + Malonyl-acyl-carrierprotein- + EC23141 <=> EC23141 + CO2 + ACP + 3-Oxoacyl-[acyl-carrier protein]  (default_compartment)

64. R91
   Malonyl-acyl-carrierprotein- + Acetyl-ACP + EC23141 <=> EC23141 + CO2 + ACP + Acetoacetyl-ACP  (default_compartment)

65. R92
   Malonyl-acyl-carrierprotein- + Dodecanoyl-ACP + EC23141 <=> EC23141 + CO2 + ACP + 3-oxotetradecanoyl-acp  (default_compartment)

66. R93
   Malonyl-acyl-carrierprotein- + Butyryl-ACP + EC23141 <=> EC23141 + CO2 + ACP + 3-Oxohexanoyl-[acp]  (default_compartment)

67. R94
   Malonyl-acyl-carrierprotein- + Hexanoyl-ACP + EC23141 <=> EC23141 + CO2 + ACP + 3-oxooctanoyl-acp  (default_compartment)

68. R95
   Malonyl-acyl-carrierprotein- + Octanoyl-ACP + EC23141 <=> EC23141 + CO2 + ACP + 3-oxodecanoyl-acp  (default_compartment)

69. R96
   Malonyl-acyl-carrierprotein- + Decanoyl-ACP + EC23141 <=> EC23141 + CO2 + ACP + 3-oxododecanoyl-acp  (default_compartment)

70. R97
   Malonyl-acyl-carrierprotein- + Myristoyl-ACP + EC23141 <=> EC23141 + CO2 + ACP + 3-oxohexadecanoyl-acp  (default_compartment)

71. R98
   Malonyl-acyl-carrierprotein- + hexadecanoyl-acp + EC23141 <=> EC23141 + CO2 + ACP + 3-Oxostearoyl-[acp]  (default_compartment)

72. R72
   NADPH + H+ + 3-Oxostearoyl-[acp] + EC111100 <=> EC111100 + NADP + 3-Hydroxystearoyl-[acp]  (default_compartment)

73. R64
   NADP + (R)-3-Hydroxyacyl-[acyl-carrier protein] + EC111100 <=> EC111100 + NADPH + H+ + 3-Oxoacyl-[acyl-carrier protein]  (default_compartment)

74. R65
   NADP + (R)-3-Hydroxybutanoyl-[acyl-carrier protein] + EC111100 <=> EC111100 + NADPH + H+ + Acetoacetyl-ACP  (default_compartment)

75. R66
   NADP + (R)-3-Hydroxydecanoyl-[acyl-carrier protein] + EC111100 <=> EC111100 + NADPH + 3-oxodecanoyl-acp  (default_compartment)

76. R67
   NADP + (R)-3-Hydroxyoctanoyl-[acyl-carrier protein] + EC111100 <=> EC111100 + NADPH + H+ + 3-oxooctanoyl-acp  (default_compartment)

77. R68
   NADP + R-3-hydroxypalmitoyl-acyl-carrierprotein- + EC111100 <=> EC111100 + NADPH + H+ + 3-oxohexadecanoyl-acp  (default_compartment)

78. R69
   NADP + HMA + EC111100 <=> EC111100 + NADPH + H+ + 3-oxotetradecanoyl-acp  (default_compartment)

79. R70
   NADP + D-3-Hydroxyhexanoyl-[acp] + EC111100 <=> EC111100 + NADPH + H+ + 3-Oxohexanoyl-[acp]  (default_compartment)

80. R71
   NADP + D-3-Hydroxydodecanoyl-[acp] + EC111100 <=> EC111100 + NADPH + H+ + 3-oxododecanoyl-acp  (default_compartment)

81. R99
   Acetyl-CoA + Acyl-CoA + EC23116 <=> EC23116 + CoA + 3-Oxoacyl-CoA  (default_compartment)

82. R100
   Acetyl-CoA + Succinyl-CoA + EC23116 <=> EC23116 + CoA + 3-Oxoadipyl-CoA  (default_compartment)

83. R101
   Acetyl-CoA + Propionyl-CoA + EC23116 <=> EC23116 + CoA + 2-Methylacetoacetyl-CoA  (default_compartment)

84. R102
   Acetyl-CoA + Butyryl-CoA + EC23116 <=> EC23116 + CoA + 3-Oxohexanoyl-CoA  (default_compartment)

85. R103
   Acetyl-CoA + Octanoyl-CoA + EC23116 <=> EC23116 + CoA + 3-Oxodecanoyl-CoA  (default_compartment)

86. R104
   Acetyl-CoA + Lauroyl-CoA + EC23116 <=> EC23116 + CoA + 3-Oxotetradecanoyl-CoA  (default_compartment)

87. R105
   Acetyl-CoA + Myristoyl-CoA + EC23116 <=> EC23116 + CoA + 3-Oxopalmitoyl-CoA  (default_compartment)

88. R106
   Acetyl-CoA + Decanoyl-CoA + EC23116 <=> EC23116 + CoA + 3-Oxododecanoyl-CoA  (default_compartment)

89. R107
   Acetyl-CoA + Hexanoyl-CoA + EC23116 <=> EC23116 + CoA + 3-Oxooctanoyl-CoA  (default_compartment)

90. R108
   CoA + Benzoyl acetyl-CoA + EC23116 <=> EC23116 + Acetyl-CoA + Benzoyl-CoA  (default_compartment)

91. R109
   Acetyl-CoA + OPC6-CoA + EC23116 <=> EC23116 + CoA + 3-Oxo-OPC8-CoA  (default_compartment)

92. R110
   Acetyl-CoA + OPC4-CoA + EC23116 <=> EC23116 + CoA + 3-Oxo-OPC6-CoA  (default_compartment)

93. R111
   Acetyl-CoA + (+)-7-Isojasmonic acid CoA + EC23116 <=> EC23116 + CoA + 3-Oxo-OPC4-CoA  (default_compartment)

94. R112
   Acetyl-CoA + (4Z,7Z,10Z,13Z,16Z,19Z)-Docosahexaenoyl-CoA + EC23116 <=> EC23116 + CoA + (6Z,9Z,12Z,15Z,18Z,21Z)-3-Oxotetracosahexa-6,9,12,15,18,21-enoyl-CoA  (default_compartment)

95. R113
   Acetyl-CoA + (4Z,7Z,10Z,13Z,16Z)-Docosapentaenoyl-CoA + EC23116 <=> EC23116 + CoA + (6Z,9Z,12Z,15Z,18Z)-3-Oxotetracosapenta-6,9,12,15,18-enoyl-CoA  (default_compartment)

96. R114
   CoA + 7-Methyl-3-oxo-6-octenoyl-CoA + EC23116 <=> EC23116 + Acetyl-CoA + 5-Methylhex-4-enoyl-CoA  (default_compartment)

97. R115
   CoA + 5-Methyl-3-oxo-4-hexenoyl-CoA + EC23116 <=> EC23116 + Acetyl-CoA + Dimethylacryloyl-CoA  (default_compartment)

98. R118
   ATP + Acetyl-CoA + H2CO3 + EC6412 <=> EC6412 + ADP + Phosphate + Malonyl-CoA  (default_compartment)

99. R119
   Acetyl-CoA + Carboxybiotin-carboxyl-carrier protein + EC6412 <=> EC6412 + Malonyl-CoA + Holo-[carboxylase]  (default_compartment)

100. R120
   ATP + H2CO3 + Holo-[carboxylase] + EC63414 <=> EC63414 + ADP + Phosphate + Carboxybiotin-carboxyl-carrier protein  (default_compartment)

101. R131
   NAD + CoA + Pyruvate + EC1814 <=> EC1814 + NADH + CO2 + Acetyl-CoA + H+  (default_compartment)

102. R145
   Acetyl-CoA + Glycine + EC23129 <=> EC23129 + CoA + L-2-Amino-acetoacetate  (default_compartment)

103. R165
   Citrate + CoA + EC23316 <=> EC23316 + Acetyl-CoA + H2O + Oxaloacetate  (default_compartment)

104. R52
   NAD + L-Malate + EC11137 <=> EC11137 + NADH + Oxaloacetate + H+  (default_compartment)

105. R166
   ATP + Pyruvate + H2CO3 + EC6411 <=> EC6411 + ADP + Phosphate + Oxaloacetate  (default_compartment)

106. R167
   NAD + L-Malate + EC11137 <=> EC11137 + NADH + Oxaloacetate + H+  (default_compartment)

107. R128
   NAD + Protein N6-(dihydrolipoyl)lysine + EC1814 <=> EC1814 + NADH + H+ + Protein N6-(lipoyl)lysine  (default_compartment)

108. R129
   NAD + Dihydrolipolprotein + EC1814 <=> EC1814 + NADH + H+ + Lipoylprotein  (default_compartment)

109. R141
   Glycine + Lipoylprotein + EC1442 <=> EC1442 + CO2 + S-Aminomethyldihydrolipoylprotein  (default_compartment)

110. R146
   Tetrahydrofolate + S-Aminomethyldihydrolipoylprotein + EC21210 <=> EC21210 + NH3 + 5-10-Methylenetetrahydrofolate + Dihydrolipolprotein  (default_compartment)

111. R132
   NAD + Glycine + Tetrahydrofolate + EC1814 <=> EC1814 + NADH + CO2 + NH3 + H+ + 5-10-Methylenetetrahydrofolate  (default_compartment)

112. R136
   H2O + Glycine + 5-10-Methylenetetrahydrofolate + EC2121 <=> EC2121 + L-Serine + Tetrahydrofolate  (default_compartment)

113. R137
   L-Serine + H4MPT + EC2121 <=> EC2121 + H2O + Glycine + 5,10-Methylenetetrahydromethanopterin  (default_compartment)

114. R140
   ATP + Glycine + tRNA(Gly) + EC61114 <=> EC61114 + PPi + AMP + Glycyl-tRNA(Gly)  (default_compartment)

115. R142
   NAD + Glycine + Tetrahydrofolate + EC1442 <=> EC1442 + NADH + CO2 + NH3 + H+ + 5-10-Methylenetetrahydrofolate  (default_compartment)

116. R147
   NAD + Glycine + Tetrahydrofolate + EC21210 <=> EC21210 + NADH + CO2 + NH3 + H+ + 5-10-Methylenetetrahydrofolate  (default_compartment)

117. R148
   5-Formyltetrahydrofolate + EC21210 <=> EC21210 + H2O + 5-10-Methenyltetrahydrofolate  (default_compartment)

118. R143
   H2O + Cys-Gly + EC34112 <=> EC34112 + Glycine + L-Cysteine  (default_compartment)

119. R144
   H2O + R-S-Cysteinylglycine + EC34112 <=> EC34112 + Glycine + R-S-Alanine  (default_compartment)

120. R149
   H2O + Cys-Gly + EC341123 <=> EC341123 + Glycine + L-Cysteine  (default_compartment)

121. R150
   H2O + R-S-Cysteinylglycine + EC341123 <=> EC341123 + Glycine + R-S-Alanine  (default_compartment)

122. R151
   ATP + Glycine + gamma-Glutamylcysteine + EC6323 <=> EC6323 + ADP + Phosphate + GSH  (default_compartment)

123. R159
   H2O + Cys-Gly + EC34111 <=> EC34111 + Glycine + L-Cysteine  (default_compartment)

124. R160
   H2O + R-S-Cysteinylglycine + EC34111 <=> EC34111 + Glycine + R-S-Alanine  (default_compartment)

125. R161
   ATP + Glycine + 5-Phosphoribosylamine + EC63413 <=> EC63413 + ADP + Phosphate + GAR  (default_compartment)

126. R138
   ATP + L-Serine + tRNA(Ser) + EC61111 <=> EC61111 + PPi + AMP + L-Seryl-tRNA(Ser)  (default_compartment)

127. R139
   ATP + L-Serine + tRNA(Sec) + EC61111 <=> EC61111 + PPi + AMP + L-Seryl-tRNA(Sec)  (default_compartment)

128. R152
   L-Serine + EC43117 <=> EC43117 + NH3 + Pyruvate  (default_compartment)

129. R155
   H2O + Dehydroalanine + EC43117 <=> EC43117 + NH3 + Pyruvate  (default_compartment)

130. R157
   L-Serine + EC43119 <=> EC43119 + NH3 + Pyruvate  (default_compartment)

131. R156
   L-Threonine + EC43119 <=> EC43119 + NH3 + 2-Oxobutyrate  (default_compartment)

132. R158
   alpha-Amino acid + EC43119 <=> EC43119 + NH3 + 2-Oxo acid  (default_compartment)

133. R154
   alpha-Amino acid + EC43117 <=> EC43117 + NH3 + 2-Oxo acid  (default_compartment)

134. R153
   L-Serine + EC43117 <=> EC43117 + H2O + Dehydroalanine  (default_compartment)

135. R130
   NAD + Dihydrolipoamide-E + EC1814 <=> EC1814 + NADH + H+ + Enzyme N6-(lipoyl)lysine  (default_compartment)

136. R42
   2-Oxoglutarate + Enzyme N6-(lipoyl)lysine + EC1242 <=> EC1242 + CO2 + S-Succinyldihydrolipoamide-E  (default_compartment)

137. R46
   3-Carboxy-1-hydroxypropyl-ThPP + Enzyme N6-(lipoyl)lysine + EC1242 <=> EC1242 + TPP + S-Succinyldihydrolipoamide-E  (default_compartment)

138. R43
   2-Oxoglutarate + TPP + EC1242 <=> EC1242 + CO2 + 3-Carboxy-1-hydroxypropyl-ThPP  (default_compartment)

139. R44
   NAD + CoA + 2-Oxoadipate + EC1242 <=> EC1242 + NADH + CO2 + H+ + Glutaryl-CoA  (default_compartment)

140. R134
   NAD + CoA + 2-Oxoadipate + EC1814 <=> EC1814 + NADH + CO2 + H+ + Glutaryl-CoA  (default_compartment)

141. R133
   NAD + Dihydrolipoamide + EC1814 <=> EC1814 + NADH + H+ + Lipoamide  (default_compartment)

142. R135
   NAD + CoA + 2-Oxoglutarate + EC1814 <=> EC1814 + NADH + CO2 + H+ + Succinyl-CoA  (default_compartment)

143. R47
   NAD + CoA + 2-Oxoglutarate + EC1242 <=> EC1242 + NADH + CO2 + H+ + Succinyl-CoA  (default_compartment)

144. R48
   ATP + CoA + Succinate + EC6215 <=> EC6215 + ADP + Phosphate + Succinyl-CoA  (default_compartment)

145. R49
   ATP + CoA + Itaconate + EC6215 <=> EC6215 + ADP + Phosphate + Itaconyl-CoA  (default_compartment)

146. R45
   2-Oxoadipate + Enzyme N6-(lipoyl)lysine + EC1242 <=> EC1242 + CO2 + S-Glutaryldihydrolipoamide-E  (default_compartment)

147. R39
   Citrate + EC4213 <=> EC4213 + Isocitrate  (default_compartment)

148. R41
   Isocitrate + EC4213 <=> EC4213 + H2O + cis-Aconitate  (default_compartment)

149. R40
   Citrate + EC4213 <=> EC4213 + H2O + cis-Aconitate  (default_compartment)

150. R162
   NADP + Isocitrate + EC11142 <=> EC11142 + NADPH + CO2 + 2-Oxoglutarate + H+  (default_compartment)

151. R163
   Oxalosuccinate + EC11142 <=> EC11142 + CO2 + 2-Oxoglutarate  (default_compartment)

152. R164
   NADP + Isocitrate + EC11142 <=> EC11142 + NADPH + H+ + Oxalosuccinate  (default_compartment)

153. R50
   Succinate + Q + EC1351 <=> EC1351 + Fumarate + QH2  (default_compartment)

154. R51
   L-Malate + EC4212 <=> EC4212 + H2O + Fumarate  (default_compartment)

155. R73
   NAD + Acyl-[acyl-carrier protein] + EC1319 <=> EC1319 + NADH + H+ + trans-2,3-Dehydroacyl-[acyl-carrier protein]  (default_compartment)

156. R74
   NAD + Dodecanoyl-ACP + EC1319 <=> EC1319 + NADH + H+ + (2E)-Dodecenoyl-[acp]  (default_compartment)

157. R75
   NAD + Hexanoyl-ACP + EC1319 <=> EC1319 + NADH + H+ + (2E)-Hexenoyl-[acp]  (default_compartment)

158. R76
   NAD + Octanoyl-ACP + EC1319 <=> EC1319 + NADH + H+ + (2E)-Octenoyl-[acp]  (default_compartment)

159. R121
   (R)-3-Hydroxyoctanoyl-[acyl-carrier protein] + EC42159 <=> EC42159 + H2O + (2E)-Octenoyl-[acp]  (default_compartment)

160. R77
   NAD + Decanoyl-ACP + EC1319 <=> EC1319 + NADH + H+ + (2E)-Decenoyl-[acp]  (default_compartment)

161. R78
   NAD + Myristoyl-ACP + EC1319 <=> EC1319 + NADH + H+ + (2E)-Tetradecenoyl-[acp]  (default_compartment)

162. R79
   NAD + hexadecanoyl-acp + EC1319 <=> EC1319 + NADH + H+ + (2E)-Hexadecenoyl-[acp]  (default_compartment)

163. R80
   NAD + Butyryl-ACP + EC1319 <=> EC1319 + NADH + H+ + But-2-enoyl-[acyl-carrier protein]  (default_compartment)

164. R116
   ATP + CoA + Long-chain carboxylate + EC6213 <=> EC6213 + PPi + AMP + Acyl-CoA  (default_compartment)

165. R117
   ATP + CoA + Palmitate + EC6213 <=> EC6213 + PPi + AMP + Palmitoyl-CoA  (default_compartment)

166. R122
   Phosphate + EC2411 <=> EC2411 + Glucose-1-phosphate + Amylose  (default_compartment)

167. R123
   Phosphate + Starch + EC2411 <=> EC2411 + Glucose-1-phosphate + Amylose  (default_compartment)

168. R168
   Formate + NAD + EC11719 <=> EC11719 + H+ + CO2 + NADH  (default_compartment)